reconA (resendislab/Modeling_Heterogeneity_Cancer_Metabolism_MICOM): Sphingolipid metabolism
Organism: Homo sapiens
8 reactions and 5 genes.

1. serine C-palmitoyltransferase (SERPT), EC 2.3.1.50
   H+ + L-serine + palmitoyl-CoA(4-) => CO2 + 3-dehydrosphinganinium(1+) + coenzyme A(4-)  (cytoplasm)
   Genes: SPTLC1 [HGNC:11277] and SPTLC2 [HGNC:11278] and SPTLC3 [HGNC:16253]

2. 3-Dehydrosphinganine reductase (3DSPHR), EC 1.1.1.102
   H+ + NADPH(4-) + 3-dehydrosphinganinium(1+) => NADP(3-) + sphinganine(1+)  (cytoplasm)
   Genes: KDSR [HGNC:4021]

3. dihydrosphingosine N-acyltransferase (DSAT)
   sphinganine(1+) + fatty acyl-CoA => 5 H+ + coenzyme A(4-) + dihydroceramide  (cytoplasm)
   Note: CoA transfer not explicitly in rxn (accounted for in Rtotal rxn -> ARTF) NJ

4. RE2675 (RE2675C)
   dioxygen + H+ + NADH(2-) + dihydroceramide => 2 H2O + NAD(1-) + N-acylsphingosine  (cytoplasm)
   Evidence: PMID 10722759, 10880336, 11937514, 8449895

5. Sphingomyelin synthase (homo sapiens) (SMS)
   phosphatidylcholine + N-acylsphingosine + H+ => diglyceride + sphingomyelin d18:1(1+)  (cytoplasm)
   Genes: SGMS1 [HGNC:29799]
   Evidence: PMID 14685263

6. sphingomyelin deacylase (SPHMDAc)
   H2O + sphingomyelin d18:1(1+) => fatty acid anion + sphingosylphosphocholine acid + H+  (cytoplasm)
   Evidence: PMID 12069827
   Note: limited details on mechanism, localization, etc. See PMID: 12069827 NJ

7. S-Adenosyl-L-methionine:methylethanolamine phosphate N-methyltransferase Glycerophospholipid metabolism EC:2.1.1.103 (r0788)
   S-adenosyl-L-methionine + N-methylethanolaminium phosphate(1-) <=> 2 H+ + S-adenosyl-L-homocysteine + N,N-dimethylethanolamine phosphate  (cytoplasm)
   Evidence: PMID 2403362

8. S-Adenosyl-L-methionine:phosphodimethylethanolamine N-methyltransferase Glycerophospholipid metabolism EC:2.1.1.103 (r0789)
   S-adenosyl-L-methionine + N,N-dimethylethanolamine phosphate <=> S-adenosyl-L-homocysteine + choline phosphate(1-)  (cytoplasm)
   Evidence: PMID 2403362